One subsystem of combined_model_with_databases_subs (diCenzo-Lab/011_2023_Soybean_FBA), a genome-scale metabolic model of an organism or community that the file does not name: 3 reactions and 5 genes.

- Shoot_MNXM2 + Shoot_MNXM379 → Shoot_MNXM53 + Shoot_MNXM9 in the compartment p. Shoot R RXN0-5114 p, encoded by Shoot_GN7V-61152 or Shoot_GN7V-64505.
- Root_MNXM2 + Root_MNXM379 → Root_MNXM53 + Root_MNXM9 in the compartment p. Root R RXN0-5114 p, encoded by Root_GN7V-61152 or Root_GN7V-64505.
- Nodule_MNXM2 + Nodule_MNXM379 ⇌ Nodule_MNXM53 + Nodule_MNXM9 in the compartment p. Nodule R RXN0-5114 p, encoded by Nodule_GN7V-61152.

Subsystem: Glycine, serine and threonine metabolism rn00680 Methane metabolism rn01100 Metabolic pathways rn01110 Biosynthesis of secondary metabolites rn01120 Microbial metabolism in diverse environments rn01200 Carbon metabolism rn01230 Biosynthesis of amino acids MODULE M00020 Serine biosynthesis, glycerate-3P => serine